One subsystem of 2702.98 (emmamglass/Gardnerella_Pangenome), a genome-scale metabolic model of Gardnerella vaginalis: 8 reactions and 13 genes.
The model file names no subsystems; reactions are grouped by the subsystem or pathway that their identifiers have in BiGG, VMH, KEGG or MetaCyc, so a group may be only a fragment of its pathway.
Identifiers like prr:AT705_15850 are KEGG genes, often of other species, which seem to stand in for this genome's matching genes.

1. [Poly-N-Acetyl-D-Glucosaminyl-(1->4)-(N-Acetyl-D-Muramoylpentapeptide)]-Diphosphoundecaprenol:[N-Acetyl-D-Glucosaminyl-(1->4)-N-Acetyl-D-Muramoylpentapeptide]-Diphosphoundecaprenol Polysaccharidetransferase, EC 2.4.1.129
   Bactoprenyl diphosphate → Undecaprenyl-diphospho-N-acetylmuramoyl--N-acetylglucosamine-L-ala-D-glu-meso-2-6-diaminopimeloyl-D-ala-D-ala  (cytosol)
   Genes: prr:AT705_15850 or cpy:Cphy_1337 or dhd:Dhaf_3845 or gvh:HMPREF9231_0015 or asol:BEN76_03690

2. Udp-N-Acetyl-D-Glucosamine:Undecaprenyl-Diphospho-N-Acetylmuramoyl-L-Alanyl-Gamma-D-Glutamyl-Meso-2,6-Diaminopimeloyl-D-Alanyl-D-Alanine 4-Beta-N-Acetylglucosaminlytransferase, EC 2.4.1.227
   Undecaprenyl-diphospho-N-acetylmuramoyl-L-alanyl-D-glutamyl-meso-2-6-diaminopimeloyl-D-alanyl-D-alanine + UDP-N-acetylglucosamine ⇌ Undecaprenyl-diphospho-N-acetylmuramoyl--N-acetylglucosamine-L-ala-D-glu-meso-2-6-diaminopimeloyl-D-ala-D-ala + UDP  (cytosol)
   Genes: gvh:HMPREF9231_1083 or lxy:O159_16300

3. Udp-N-Acetylmuramoyl-L-Alanyl-D-Glutamyl-L-Lysine:Alanyl-D-Alanine Ligase (Adp-Forming), EC 6.3.2.10
   UDP-N-acetylmuramoyl-L-alanyl-D-glutamyl-L-lysine + ATP + Ala-Ala ⇌ UDP-N-acetylmuramoyl-L-alanyl-D-glutamyl-L-lysyl-D-alanyl-D-alanine + ADP + Phosphate + H+  (cytosol)
   Genes: slac:SKTS_14590 or gvh:HMPREF9231_1087

4. Undecaprenyl-diphosphate phosphohydrolase, EC 3.6.1.27
   Bactoprenyl diphosphate + H2O → Phosphate + 2 H+ + Undecaprenylphosphate  (cytosol)
   Genes: avc:NCTC10951_01946 or sgg:SGGBAA2069_c17470

5. Udpmurac(Oyl-L-Ala-D-Gamma-Glu-L-Lys-D-Ala-D-Ala):Undecaprenyl-Phosphate Phospho-N-Acetylmuramoyl-Pentapeptide-Transferase, EC 2.7.8.13
   UDPMurAc(oyl-L-Ala-D-gamma-Glu-L-Lys-D-Ala-D-Ala) + Undecaprenylphosphate ⇌ MurAc(oyl-L-Ala-D-gamma-Glu-L-Lys-D-Ala-D-Ala)-diphospho- undecaprenol + UMP  (cytosol)
   Genes: gvh:HMPREF9231_1086

6. Udp-N-Acetylmuramoyl-L-Alanyl-Gamma-D-Glutamyl-Meso-2,6-Diaminopimeloyl-D-Alanyl-D-Alanine:Undecaprenyl-Phosphate Phospho-N-Acetylmuramoyl-Pentapeptide-Transferase, EC 2.7.8.13
   Undecaprenylphosphate + UDP-N-acetylmuramoyl-L-alanyl-D-glutamyl-6-carboxy-L-lysyl-D-alanyl- D-alanine ⇌ UMP + Undecaprenyl-diphospho-N-acetylmuramoyl-L-alanyl-D-glutamyl-meso-2-6-diaminopimeloyl-D-alanyl-D-alanine  (cytosol)
   Genes: gvh:HMPREF9231_1086

7. Udp-N-Acetyl-D-Glucosamine:N-Acetyl-Alpha-D-Muramyl(Oyl-L-Ala-Gamma-D-Glu-L-Lys-D-Ala-D-Ala)-Diphosphoundecaprenol 4-Beta-N-Acetylglucosaminlytransferase, EC 2.4.1.227
   MurAc(oyl-L-Ala-D-gamma-Glu-L-Lys-D-Ala-D-Ala)-diphospho- undecaprenol + UDP-N-acetylglucosamine ⇌ Undecaprenyl-diphospho-N-acetylmuramoyl-(N-acetylglucosamine)-L-alanyl-gamma-D-glutamyl-L-lysyl-D-alanyl-D-alanine + UDP  (cytosol)
   Genes: gvh:HMPREF9231_1083 or lxy:O159_16300

8. L-alanyl-tRNA:undecaprenyl-diphospho-N-acetylmuramoyl-(N-acetylglucosamine)-L-alanyl-gamma-D-glutamyl-L-lysyl-D-alanyl-D-alanine N6-alanyltransferase, EC 2.3.2.10
   L-Alanyl-tRNA + Undecaprenyl-diphospho-N-acetylmuramoyl-(N-acetylglucosamine)-L-alanyl-gamma-D-glutamyl-L-lysyl-D-alanyl-D-alanine ⇌ Undecaprenyl-diphospho-N-acetylmuramoyl-(N-acetylglucosamine)-L-alanyl-gamma-D-glutamyl-L-lysyl-(L-alanyl)-D-alanyl-D-alanine + tRNA(Ala) + H+  (cytosol)
   Genes: gvh:HMPREF9231_1109

Subsystem: Peptidoglycan biosynthesis